Pathway: Metabolic pathways - Leptolyngbya sp. PCC 7376 (part 6 of 7)
KEGG pathway lep01100
Organism: Leptolyngbya sp. PCC 7376 (Prokaryotes > Bacteria > Cyanobacteriota > Picosynechococcus)
Projected from a reference pathway through KEGG orthologs, so not all of it need apply to this organism.

Further reactions
  Itaconate <=> Itaconyl-CoA. ATP + Itaconate + CoA <=> ADP + Orthophosphate + Itaconyl-CoA (R02404, EC 6.2.1.5). Catalysed by succinyl-CoA synthetase alpha subunit: Lepto7376_1269; succinyl-CoA synthetase beta subunit: Lepto7376_1270.
  D-Fructose 6-phosphate <=> D-Fructose 1,6-bisphosphate. Diphosphate + D-Fructose 6-phosphate <=> Orthophosphate + D-Fructose 1,6-bisphosphate (R00764, EC 2.7.1.90). Catalysed by ATP-dependent phosphofructokinase / diphosphate-dependent phosphofructokinase: Lepto7376_2410.
  D-Ribulose 5-phosphate <=> D-Ribulose. ATP + D-Ribulose <=> ADP + D-Ribulose 5-phosphate (R01526, EC 2.7.1.47). Catalysed by D-ribulokinase: Lepto7376_2559.
  GTP <=> Guanosine 3'-diphosphate 5'-triphosphate. ATP + GTP <=> AMP + Guanosine 3'-diphosphate 5'-triphosphate (R00429, EC 2.7.6.5). Catalysed by GTP diphosphokinase / guanosine-3',5'-bis(diphosphate) 3'-diphosphatase: Lepto7376_1965.
  Guanosine 3'-diphosphate 5'-triphosphate <=> Guanosine 3',5'-bis(diphosphate). Guanosine 3'-diphosphate 5'-triphosphate + H2O <=> Guanosine 3',5'-bis(diphosphate) + Orthophosphate (R03409, EC 3.6.1.11, 3.6.1.40). Catalysed by exopolyphosphatase / guanosine-5'-triphosphate,3'-diphosphate pyrophosphatase: Lepto7376_4427.
  Guanosine 3',5'-bis(diphosphate) <=> GDP. Guanosine 3',5'-bis(diphosphate) + H2O <=> GDP + Diphosphate (R00336, EC 3.1.7.2). Catalysed by GTP diphosphokinase / guanosine-3',5'-bis(diphosphate) 3'-diphosphatase: Lepto7376_1965.
  GDP <=> GTP. GTP + Pyruvate <=> GDP + Phosphoenolpyruvate (R00430, EC 2.7.1.40). Catalysed by pyruvate kinase: Lepto7376_1233.
  GTP <=> 3',5'-Cyclic GMP. GTP <=> 3',5'-Cyclic GMP + Diphosphate (R00434, EC 4.6.1.1). Catalysed by adenylate cyclase: Lepto7376_0194, Lepto7376_0221, Lepto7376_0223, Lepto7376_0936, Lepto7376_0945, Lepto7376_1083, Lepto7376_1240, Lepto7376_1451, Lepto7376_1461, Lepto7376_1809, Lepto7376_1910, Lepto7376_1996, Lepto7376_2267, Lepto7376_2636, Lepto7376_2715, Lepto7376_2802, Lepto7376_3062, Lepto7376_3114, Lepto7376_3150, Lepto7376_3510, Lepto7376_3535, Lepto7376_3668, Lepto7376_3793, Lepto7376_3930, Lepto7376_4112, Lepto7376_4113, Lepto7376_4199, Lepto7376_4329.
  Xanthosine 5'-phosphate <=> Xanthosine. Xanthosine 5'-phosphate + H2O <=> Xanthosine + Orthophosphate (R02719, EC 3.1.3.5). Catalysed by 5'/3'-nucleotidase: Lepto7376_3613, Lepto7376_4100; 5'-nucleotidase / UDP-sugar diphosphatase: Lepto7376_1855.
  dGTP <=> dGMP. dGTP + H2O <=> dGMP + Diphosphate (R01855, EC 3.6.1.-). Catalysed by XTP/dITP diphosphohydrolase: Lepto7376_3435.
  Deoxyguanosine <=> dGMP. dGMP + H2O <=> Deoxyguanosine + Orthophosphate (R01968, EC 3.1.3.5). Catalysed by 5'/3'-nucleotidase: Lepto7376_3613, Lepto7376_4100; 5'-nucleotidase / UDP-sugar diphosphatase: Lepto7376_1855.
  Tetrahydrofolate <=> 10-Formyltetrahydrofolate. 10-Formyltetrahydrofolate + H2O <=> Formate + Tetrahydrofolate (R00944, EC 3.5.1.10). Catalysed by formyltetrahydrofolate deformylase: Lepto7376_2989.
  Folinic acid <=> 5,10-Methenyltetrahydrofolate. ATP + Folinic acid + H+ <=> ADP + Orthophosphate + 5,10-Methenyltetrahydrofolate (R02301, EC 6.3.3.2). Catalysed by 5-formyltetrahydrofolate cyclo-ligase: Lepto7376_1094.
  Tetrahydrofolate <=> 10-Formyltetrahydrofolate. L-Methionyl-tRNA + 10-Formyltetrahydrofolate <=> Tetrahydrofolate + N-Formylmethionyl-tRNA (R03940, EC 2.1.2.9). Catalysed by methionyl-tRNA formyltransferase: Lepto7376_3138.
  Tetrahydrofolate <=> 5,10-Methenyltetrahydrofolate. 5'-Phosphoribosylglycinamide + 5,10-Methenyltetrahydrofolate + H2O <=> 5'-Phosphoribosyl-N-formylglycinamide + Tetrahydrofolate (R04326, EC 2.1.2.2). Catalysed by phosphoribosylglycinamide formyltransferase 1: Lepto7376_1742.
  Thiosulfate <=> Sulfite. Thiosulfate + Cyanide ion <=> Sulfite + Thiocyanate (R01931, EC 2.8.1.1). Catalysed by thiosulfate/3-mercaptopyruvate sulfurtransferase: Lepto7376_1901, Lepto7376_3972.
  Sulfate <=> Adenylyl sulfate. ADP + Sulfate <=> Orthophosphate + Adenylyl sulfate (R00530, EC 2.7.7.5). Catalysed by sulfate adenylyltransferase (ADP) / ATP adenylyltransferase: Lepto7376_0393.
  Adenylyl sulfate <=> P1,P4-Bis(5'-adenosyl)tetraphosphate. Adenylyl sulfate + ATP <=> Sulfate + P1,P4-Bis(5'-adenosyl)tetraphosphate (R01618, EC 2.7.7.53). Catalysed by sulfate adenylyltransferase (ADP) / ATP adenylyltransferase: Lepto7376_0393.
  Adenosine <=> Adenine. Adenosine + Orthophosphate <=> Adenine + alpha-D-Ribose 1-phosphate (R01561, EC 2.4.2.1). Catalysed by purine-nucleoside/S-methyl-5'-thioadenosine phosphorylase / adenosine deaminase: Lepto7376_0323.
  AMP <=> Adenine. AMP + Diphosphate <=> Adenine + 5-Phospho-alpha-D-ribose 1-diphosphate (R00190, EC 2.4.2.7). Catalysed by adenine phosphoribosyltransferase: Lepto7376_0415.
  P1,P4-Bis(5'-adenosyl)tetraphosphate <=> ADP. ADP + ATP <=> Orthophosphate + P1,P4-Bis(5'-adenosyl)tetraphosphate (R00126, EC 2.7.7.53). Catalysed by sulfate adenylyltransferase (ADP) / ATP adenylyltransferase: Lepto7376_0393.
  ATP <=> 3',5'-Cyclic AMP. ATP <=> 3',5'-Cyclic AMP + Diphosphate (R00089, EC 4.6.1.1). Catalysed by adenylate cyclase: Lepto7376_0194, Lepto7376_0221, Lepto7376_0223, Lepto7376_0936, Lepto7376_0945, Lepto7376_1083, Lepto7376_1240, Lepto7376_1451, Lepto7376_1461, Lepto7376_1809, Lepto7376_1910, Lepto7376_1996, Lepto7376_2267, Lepto7376_2636, Lepto7376_2715, Lepto7376_2802, Lepto7376_3062, Lepto7376_3114, Lepto7376_3150, Lepto7376_3510, Lepto7376_3535, Lepto7376_3668, Lepto7376_3793, Lepto7376_3930, Lepto7376_4112, Lepto7376_4113, Lepto7376_4199, Lepto7376_4329.
  3',5'-Cyclic AMP <=> AMP. 3',5'-Cyclic AMP + H2O <=> AMP (R00191, EC 3.1.4.53). Catalysed by 3',5'-cyclic-AMP phosphodiesterase: Lepto7376_4376.
  dATP <=> dADP. dATP + Pyruvate <=> dADP + Phosphoenolpyruvate (R01138, EC 2.7.1.40). Catalysed by pyruvate kinase: Lepto7376_1233.
  dADP <=> dAMP. ATP + dAMP <=> ADP + dADP (R01547, EC 2.7.4.3). Catalysed by adenylate kinase: Lepto7376_1474, Lepto7376_4464.
  dAMP <=> Deoxyadenosine. dAMP + H2O <=> Deoxyadenosine + Orthophosphate (R02088, EC 3.1.3.5). Catalysed by 5'/3'-nucleotidase: Lepto7376_3613, Lepto7376_4100; 5'-nucleotidase / UDP-sugar diphosphatase: Lepto7376_1855.
  Methanethiol <=> Dimethyl sulfide. S-Adenosyl-L-methionine + Methanethiol <=> S-Adenosyl-L-homocysteine + Dimethyl sulfide (R11546, EC 2.1.1.334). Catalysed by methanethiol S-methyltransferase: Lepto7376_1900.
  L-Methionine <=> L-Methionine S-oxide. L-Methionine + Thioredoxin disulfide + H2O <=> L-Methionine S-oxide + Thioredoxin (R02025, EC 1.8.4.14). Catalysed by L-methionine (R)-S-oxide reductase: Lepto7376_3331.
  Phytyl diphosphate <=> Geranylgeranyl diphosphate. Geranylgeranyl diphosphate + 3 H+ + 3 NADPH <=> Phytyl diphosphate + 3 NADP+ (R02063, EC 1.3.1.83). Catalysed by geranylgeranyl diphosphate/geranylgeranyl-bacteriochlorophyllide a reductase: Lepto7376_1028.
  1-(5'-Phosphoribosyl)-5-amino-4-imidazolecarboxamide <=> 5-Amino-4-imidazolecarboxyamide. 1-(5'-Phosphoribosyl)-5-amino-4-imidazolecarboxamide + Diphosphate <=> 5-Amino-4-imidazolecarboxyamide + 5-Phospho-alpha-D-ribose 1-diphosphate (R04378, EC 2.4.2.7). Catalysed by adenine phosphoribosyltransferase: Lepto7376_0415.
  Dimethylallyl diphosphate <=> tRNA containing 6-isopentenyladenosine. Dimethylallyl diphosphate + tRNA adenine <=> Diphosphate + tRNA containing 6-isopentenyladenosine (R01122, EC 2.5.1.75). Catalysed by tRNA dimethylallyltransferase: Lepto7376_2045.
  3-Methyl-2-oxobutanoic acid <=> L-Valine. L-Valine + Pyruvate <=> 3-Methyl-2-oxobutanoic acid + L-Alanine (R01215, EC 2.6.1.66). Catalysed by valine--pyruvate aminotransferase: Lepto7376_3267.
  2-Oxobutanoate <=> Propanoyl-CoA. 2-Oxobutanoate + CoA <=> Propanoyl-CoA + Formate (R06987, EC 2.3.1.54). Catalysed by formate C-acetyltransferase: Lepto7376_0364.
  D-Fructose <=> D-Fructose 6-phosphate. ATP + D-Fructose <=> ADP + D-Fructose 6-phosphate (R00760, EC 2.7.1.4). Catalysed by fructokinase: Lepto7376_2698.
  D-Fructose 1-phosphate <=> Glycerone phosphate. D-Fructose 1-phosphate <=> Glycerone phosphate + D-Glyceraldehyde (R02568, EC 4.1.2.13). Catalysed by fructose-bisphosphate aldolase, class I: Lepto7376_2336; fructose-bisphosphate aldolase, class II: Lepto7376_4284.
  beta-D-Glucose <=> beta-D-Glucose 6-phosphate. ATP + beta-D-Glucose <=> ADP + beta-D-Glucose 6-phosphate (R01600, EC 2.7.1.2). Catalysed by glucokinase: Lepto7376_3034.
  CTP <=> CMP. CTP + H2O <=> CMP + Diphosphate (R00515, EC 3.6.1.-). Catalysed by nucleoside triphosphate pyrophosphatase: Lepto7376_0768.
  CMP <=> Cytidine. CMP + H2O <=> Cytidine + Orthophosphate (R00511, EC 3.1.3.5). Catalysed by 5'/3'-nucleotidase: Lepto7376_3613, Lepto7376_4100; 5'-nucleotidase / UDP-sugar diphosphatase: Lepto7376_1855.
  CDP <=> CMP. ATP + CMP <=> ADP + CDP (R00512, EC 2.7.4.25). Catalysed by pantoate ligase / CMP/dCMP kinase: Lepto7376_0563.
  dCTP <=> dUTP. dCTP + H2O <=> dUTP + Ammonia (R02325, EC 3.5.4.13). Catalysed by dCTP deaminase: Lepto7376_0776.
  dUDP <=> dUMP. ATP + dUMP <=> ADP + dUDP (R02098, EC 2.7.4.9). Catalysed by dTMP kinase: Lepto7376_4486.
  L-Serine <=> 5,10-Methylenetetrahydromethanopterin. L-Serine + 5,6,7,8-Tetrahydromethanopterin <=> 5,10-Methylenetetrahydromethanopterin + Glycine + H2O (R09099, EC 2.1.2.1). Catalysed by glycine hydroxymethyltransferase: Lepto7376_3353.
  Uroporphyrinogen I <=> Coproporphyrinogen I. Uroporphyrinogen I <=> Coproporphyrinogen I + 4 CO2 (R04972, EC 4.1.1.37). Catalysed by uroporphyrinogen decarboxylase: Lepto7376_0789.
  Protoporphyrin <=> Magnesium protoporphyrin. ATP + Protoporphyrin + Magnesium cation + H2O <=> ADP + Orthophosphate + Magnesium protoporphyrin + 2 H+ (R03877, EC 6.6.1.1). Catalysed by magnesium chelatase subunit H: Lepto7376_0046, Lepto7376_4056; magnesium chelatase subunit D: Lepto7376_3371; magnesium chelatase subunit I: Lepto7376_2838.
  Magnesium protoporphyrin <=> Magnesium protoporphyrin monomethyl ester. S-Adenosyl-L-methionine + Magnesium protoporphyrin <=> S-Adenosyl-L-homocysteine + Magnesium protoporphyrin monomethyl ester (R04237, EC 2.1.1.11). Catalysed by magnesium-protoporphyrin O-methyltransferase: Lepto7376_1997.
  Links NADPH + Magnesium protoporphyrin monomethyl ester and NADP+ + Divinylprotochlorophyllide. Magnesium protoporphyrin monomethyl ester + 3 NADPH + 3 H+ + 3 Oxygen <=> Divinylprotochlorophyllide + 3 NADP+ + 5 H2O (R10068, EC 1.14.13.81). Catalysed by magnesium-protoporphyrin IX monomethyl ester (oxidative) cyclase: Lepto7376_1355, Lepto7376_4048.
  Protochlorophyllide <=> Chlorophyllide. Chlorophyllide + NADP+ <=> Protochlorophyllide + NADPH + H+ (R03845, EC 1.3.1.33). Catalysed by protochlorophyllide reductase: Lepto7376_2250.
  Chlorophyllide <=> Chlorophyll a. Chlorophyllide + Phytyl diphosphate <=> Chlorophyll a + Diphosphate (R06284, EC 2.5.1.62). Catalysed by chlorophyll/bacteriochlorophyll a synthase: Lepto7376_1948.
  Protochlorophyllide <=> Chlorophyllide. Chlorophyllide + Oxidized ferredoxin + 2 ADP + 2 Orthophosphate <=> Protochlorophyllide + Reduced ferredoxin + 2 ATP + 2 H2O (R06282, EC 1.3.7.7). Catalysed by light-independent protochlorophyllide reductase subunit L: Lepto7376_0274; light-independent protochlorophyllide reductase subunit N: Lepto7376_0276; light-independent protochlorophyllide reductase subunit B: Lepto7376_3140.
  Divinylprotochlorophyllide <=> Protochlorophyllide. Divinylprotochlorophyllide + NADPH + H+ <=> Protochlorophyllide + NADP+ (R06896, EC 1.3.1.75). Catalysed by divinyl chlorophyllide a 8-vinyl-reductase: Lepto7376_1324.
  Heme <=> Heme O. Heme + H2O + trans,trans-Farnesyl diphosphate <=> Heme O + Diphosphate (R07411, EC 2.5.1.141). Catalysed by heme o synthase: Lepto7376_1816.
  Heme O <=> Heme A. Heme O + H2O + 2 Acceptor <=> Heme A + 2 Reduced acceptor (R07412, EC 1.17.99.9). Catalysed by heme a synthase: Lepto7376_1817.
  Heme <=> Biliverdin. Heme + 6 Reduced ferredoxin + 3 Oxygen + 6 H+ <=> Biliverdin + Fe2+ + CO + 6 Oxidized ferredoxin + 3 H2O (R11579, EC 1.14.15.20). Catalysed by heme oxygenase (biliverdin-producing, ferredoxin): Lepto7376_0723, Lepto7376_1354.
  Hydroxyproline <=> L-1-Pyrroline-3-hydroxy-5-carboxylate. Hydroxyproline + NAD+ <=> L-1-Pyrroline-3-hydroxy-5-carboxylate + NADH + H+ (R03291, EC 1.5.1.2). Catalysed by pyrroline-5-carboxylate reductase: Lepto7376_2106.
  Hydroxyproline <=> L-1-Pyrroline-3-hydroxy-5-carboxylate. Hydroxyproline + NADP+ <=> L-1-Pyrroline-3-hydroxy-5-carboxylate + NADPH + H+ (R03293, EC 1.5.1.2). Catalysed by pyrroline-5-carboxylate reductase: Lepto7376_2106.
  UMP <=> UTP. UTP + H2O <=> UMP + Diphosphate (R00662, EC 3.6.1.-). Catalysed by nucleoside triphosphate pyrophosphatase: Lepto7376_0768.
  UMP <=> Uridine. UMP + H2O <=> Uridine + Orthophosphate (R00963, EC 3.1.3.5). Catalysed by 5'/3'-nucleotidase: Lepto7376_3613, Lepto7376_4100; 5'-nucleotidase / UDP-sugar diphosphatase: Lepto7376_1855.
  UMP <=> Uracil. UMP + Diphosphate <=> Uracil + 5-Phospho-alpha-D-ribose 1-diphosphate (R00966, EC 2.4.2.9). Catalysed by uracil phosphoribosyltransferase: Lepto7376_2740; pyrimidine operon attenuation protein / uracil phosphoribosyltransferase: Lepto7376_3958.
  Thiamin diphosphate <=> Thiamin monophosphate. Thiamin diphosphate + H2O <=> Thiamin monophosphate + Orthophosphate (R00615, EC 3.6.1.-). Catalysed by ribosome biogenesis GTPase / thiamine phosphate phosphatase: Lepto7376_3004.
  Thiamin diphosphate <=> Thiamin triphosphate. Thiamin diphosphate + ADP <=> Thiamin triphosphate + AMP (R11319, EC 2.7.4.3). Catalysed by adenylate kinase: Lepto7376_1474, Lepto7376_4464.
  Inositol 1-phosphate <=> myo-Inositol. Inositol 1-phosphate + H2O <=> myo-Inositol + Orthophosphate (R01185, EC 3.1.3.25). Catalysed by myo-inositol-1(or 4)-monophosphatase: Lepto7376_1261, Lepto7376_3343, Lepto7376_3375, Lepto7376_3840.
  Menaquinone <=> Menaquinol. Menaquinone + H+ + NADH <=> Menaquinol + NAD+ (R02964, EC 1.6.5.2). Catalysed by NAD(P)H dehydrogenase (quinone): Lepto7376_2070.
  L-Aspartate 4-semialdehyde <=> L-Homocysteine. Hydrogen sulfide + L-Aspartate 4-semialdehyde + 2 Reduced ferredoxin + 2 H+ <=> L-Homocysteine + H2O + 2 Oxidized ferredoxin (R12505, EC 2.8.1.16). Catalysed by L-aspartate semialdehyde sulfurtransferase: Lepto7376_4246; L-aspartate semialdehyde sulfurtransferase ferredoxin: Lepto7376_4332.
  meso-2,6-Diaminoheptanedioate <=> UDP-N-acetylmuramoyl-L-alanyl-gamma-D-glutamyl-meso-2,6-diaminopimelate. ATP + UDP-N-acetylmuramoyl-L-alanyl-D-glutamate + meso-2,6-Diaminoheptanedioate <=> ADP + Orthophosphate + UDP-N-acetylmuramoyl-L-alanyl-gamma-D-glutamyl-meso-2,6-diaminopimelate (R02788, EC 6.3.2.13). Catalysed by UDP-N-acetylmuramoyl-L-alanyl-D-glutamate--2,6-diaminopimelate ligase: Lepto7376_2282.
  UDP-N-acetylmuramoyl-L-alanyl-gamma-D-glutamyl-meso-2,6-diaminopimelate <=> UDP-N-acetylmuramoyl-L-alanyl-D-glutamyl-6-carboxy-L-lysyl-D-alanyl-D-alanine. ATP + UDP-N-acetylmuramoyl-L-alanyl-gamma-D-glutamyl-meso-2,6-diaminopimelate + D-Alanyl-D-alanine <=> ADP + Orthophosphate + UDP-N-acetylmuramoyl-L-alanyl-D-glutamyl-6-carboxy-L-lysyl-D-alanyl-D-alanine (R04617, EC 6.3.2.10). Catalysed by UDP-N-acetylmuramoyl-tripeptide--D-alanyl-D-alanine ligase: Lepto7376_3091.
  UDP-N-acetylmuramoyl-L-alanyl-D-glutamyl-6-carboxy-L-lysyl-D-alanyl-D-alanine <=> Undecaprenyl-diphospho-N-acetylmuramoyl-L-alanyl-D-glutamyl-meso-2,6-diaminopimeloyl-D-alanyl-D-alanine. UDP-N-acetylmuramoyl-L-alanyl-D-glutamyl-6-carboxy-L-lysyl-D-alanyl-D-alanine + di-trans,poly-cis-Undecaprenyl phosphate <=> UMP + Undecaprenyl-diphospho-N-acetylmuramoyl-L-alanyl-D-glutamyl-meso-2,6-diaminopimeloyl-D-alanyl-D-alanine (R05630, EC 2.7.8.13). Catalysed by phospho-N-acetylmuramoyl-pentapeptide-transferase: Lepto7376_2706.
  Undecaprenyl-diphospho-N-acetylmuramoyl-L-alanyl-D-glutamyl-meso-2,6-diaminopimeloyl-D-alanyl-D-alanine <=> Undecaprenyl-diphospho-N-acetylmuramoyl-(N-acetylglucosamine)-L-alanyl-D-glutamyl-meso-2,6-diaminopimeloyl-D-alanyl-D-alanine. Undecaprenyl-diphospho-N-acetylmuramoyl-L-alanyl-D-glutamyl-meso-2,6-diaminopimeloyl-D-alanyl-D-alanine + UDP-N-acetyl-alpha-D-glucosamine <=> Undecaprenyl-diphospho-N-acetylmuramoyl-(N-acetylglucosamine)-L-alanyl-D-glutamyl-meso-2,6-diaminopimeloyl-D-alanyl-D-alanine + UDP (R05032, EC 2.4.1.227). Catalysed by UDP-N-acetylglucosamine--N-acetylmuramyl-(pentapeptide) pyrophosphoryl-undecaprenol N-acetylglucosamine transferase: Lepto7376_3531.
  Sucrose <=> D-Glucose 1-phosphate. Sucrose + Orthophosphate <=> D-Fructose + D-Glucose 1-phosphate (R00803, EC 2.4.1.7). Catalysed by sucrose phosphorylase: Lepto7376_0375.
  Cellobiose <=> D-Glucose. Cellobiose + H2O <=> 2 D-Glucose (R00306, EC 3.2.1.21). Catalysed by beta-glucosidase: Lepto7376_1101.
  Cellodextrin <=> Cellobiose. Cellodextrin + (n-2) H2O <=> (n-2) D-Glucose + Cellobiose (R02887, EC 3.2.1.21). Catalysed by beta-glucosidase: Lepto7376_1101.
  beta-D-Glucoside <=> D-Glucose. beta-D-Glucoside + H2O <=> D-Glucose + ROH (R03527, EC 3.2.1.21). Catalysed by beta-glucosidase: Lepto7376_1101.
  O-Succinyl-L-homoserine <=> 2-Oxobutanoate. O-Succinyl-L-homoserine + H2O <=> 2-Oxobutanoate + Succinate + Ammonia (R00999, EC 2.5.1.48). Catalysed by cystathionine gamma-synthase: Lepto7376_3470.
  O-Succinyl-L-homoserine <=> L-Homocysteine. O-Succinyl-L-homoserine + Hydrogen sulfide <=> L-Homocysteine + Succinate (R01288, EC 2.5.1.48). Catalysed by cystathionine gamma-synthase: Lepto7376_3470.
  3-Indoleacetonitrile <=> Indole-3-acetate. 3-Indoleacetonitrile + 2 H2O <=> Indole-3-acetate + Ammonia (R03093, EC 3.5.5.1). Catalysed by nitrilase: Lepto7376_1520.
  Nicotinate D-ribonucleotide <=> Nicotinate. Nicotinate D-ribonucleotide + Diphosphate + ADP + Orthophosphate <=> Nicotinate + 5-Phospho-alpha-D-ribose 1-diphosphate + ATP + H2O + H+ (R01724, EC 6.3.4.21). Catalysed by nicotinate phosphoribosyltransferase: Lepto7376_3924.
  Nicotinate D-ribonucleotide <=> Nicotinate D-ribonucleoside. Nicotinate D-ribonucleotide + H2O <=> Nicotinate D-ribonucleoside + Orthophosphate (R03346, EC 3.1.3.5). Catalysed by 5'/3'-nucleotidase: Lepto7376_3613, Lepto7376_4100; 5'-nucleotidase / UDP-sugar diphosphatase: Lepto7376_1855.
  NAD+ <=> NADP+. ATP + NAD+ <=> ADP + NADP+ (R00104, EC 2.7.1.23). Catalysed by NAD+ kinase: Lepto7376_0092, Lepto7376_0421.
  NAD+ <=> NADP+. NADPH + NAD+ + H+ <=> NADP+ + NADH + H+ (R13176, EC 7.1.1.1). Catalysed by proton-translocating NAD(P)+ transhydrogenase subunit alpha: Lepto7376_3211, Lepto7376_3212; proton-translocating NAD(P)+ transhydrogenase subunit beta: Lepto7376_3213.
  dGDP <=> dGTP. dGTP + Pyruvate <=> dGDP + Phosphoenolpyruvate (R01858, EC 2.7.1.40). Catalysed by pyruvate kinase: Lepto7376_1233.
  dGDP <=> dGMP. ATP + dGMP <=> ADP + dGDP (R02090, EC 2.7.4.8). Catalysed by guanylate kinase: Lepto7376_2285.
  dCDP <=> dCMP. ATP + dCMP <=> ADP + dCDP (R01665, EC 2.7.4.25). Catalysed by pantoate ligase / CMP/dCMP kinase: Lepto7376_0563.
  2-(alpha-D-Mannosyl)-3-phosphoglycerate <=> 2-O-(alpha-D-Mannosyl)-D-glycerate. 2-(alpha-D-Mannosyl)-3-phosphoglycerate + H2O <=> 2-O-(alpha-D-Mannosyl)-D-glycerate + Orthophosphate (R05790, EC 3.1.3.70). Catalysed by mannosyl-3-phosphoglycerate phosphatase: Lepto7376_0376.
  L-Alanine <=> Pyruvate. L-Alanine + NAD+ + H2O <=> Pyruvate + Ammonia + NADH + H+ (R00396, EC 1.4.1.1). Catalysed by alanine dehydrogenase: Lepto7376_3115.
  L-Alanine <=> D-Alanine (R00401, EC 5.1.1.1). Catalysed by alanine racemase: Lepto7376_2422.
  Indole <=> L-Tryptophan. L-Serine + Indole <=> L-Tryptophan + H2O (R00674, EC 4.2.1.20). Catalysed by tryptophan synthase alpha chain: Lepto7376_1982; tryptophan synthase beta chain: Lepto7376_2038.
  Pyridoxal phosphate <=> Pyridoxamine phosphate. Pyridoxamine phosphate + H2O + Oxygen <=> Pyridoxal phosphate + Ammonia + Hydrogen peroxide (R00277, EC 1.4.3.5). Catalysed by pyridoxamine 5'-phosphate oxidase: Lepto7376_1238, Lepto7376_2614.
  O-Phospho-L-serine <=> L-Cysteine. O-Phospho-L-serine + Hydrogen sulfide <=> L-Cysteine + Orthophosphate (R07274, EC 2.5.1.47). Catalysed by cysteine synthase: Lepto7376_0280, Lepto7376_2795.
  dTTP <=> dTMP. dTTP + H2O <=> dTMP + Diphosphate (R11323, EC 3.6.1.-). Catalysed by nucleoside triphosphate pyrophosphatase: Lepto7376_0768.
  Thymidine <=> dTMP. dTMP + H2O <=> Thymidine + Orthophosphate (R01569, EC 3.1.3.5). Catalysed by 5'/3'-nucleotidase: Lepto7376_3613, Lepto7376_4100; 5'-nucleotidase / UDP-sugar diphosphatase: Lepto7376_1855.
  7,8-Diaminononanoate <=> 8-Amino-7-(carboxyamino)nonanoate. 7,8-Diaminononanoate + CO2 <=> 8-Amino-7-(carboxyamino)nonanoate (R12933, EC 6.3.3.3). Catalysed by dethiobiotin synthetase: Lepto7376_0025.
  3-Hydroxypimeloyl-CoA <=> 3-Oxopimeloyl-CoA. 3-Hydroxypimeloyl-CoA + NAD+ <=> 3-Oxopimeloyl-CoA + NADH + H+ (R05305, EC 1.1.1.35). Catalysed by 3-hydroxyacyl-CoA dehydrogenase: Lepto7376_3473.
  3-Oxopimeloyl-CoA <=> Glutaryl-CoA. 3-Oxopimeloyl-CoA + CoA <=> Glutaryl-CoA + Acetyl-CoA (R05586, EC 2.3.1.16). Catalysed by acetyl-CoA acyltransferase: Lepto7376_3474.
  Biotin <=> Biotinyl-5'-AMP. ATP + Biotin <=> Diphosphate + Biotinyl-5'-AMP (R01074, EC 6.3.4.15). Catalysed by BirA family transcriptional regulator, biotin operon repressor / biotin---[acetyl-CoA-carboxylase] ligase: Lepto7376_2161.
  Biotinyl-5'-AMP <=> Holo-[carboxylase]. Biotinyl-5'-AMP + Apo-[carboxylase] <=> AMP + Holo-[carboxylase] (R05145, EC 6.3.4.15). Catalysed by BirA family transcriptional regulator, biotin operon repressor / biotin---[acetyl-CoA-carboxylase] ligase: Lepto7376_2161.
  (S)-Allantoin <=> (R)(-)-Allantoin (R03925, EC 5.1.99.3). Catalysed by allantoin racemase: Lepto7376_4492.
  Urea <=> HCO3-. Urea + 2 H2O <=> HCO3- + 2 Ammonia (R13420, EC 3.5.1.5). Catalysed by urease subunit alpha: Lepto7376_0258; urease subunit beta: Lepto7376_0263; urease subunit gamma: Lepto7376_0264.
  HCO3- <=> CO2. HCO3- + H+ <=> CO2 + H2O (R10092, EC 4.2.1.1). Catalysed by carbonic anhydrase: Lepto7376_1335, Lepto7376_2090; carbonic anhydrase: Lepto7376_4264.
  Starch <=> Dextrin. Starch <=> Dextrin + Maltose (R02112, EC 3.2.1.133). Catalysed by cyclomaltodextrinase / maltogenic alpha-amylase / neopullulanase: Lepto7376_0838.
  Cyclomaltodextrin <=> Maltodextrin. Cyclomaltodextrin + H2O <=> Maltodextrin (R03122, EC 3.2.1.54). Catalysed by cyclomaltodextrinase / maltogenic alpha-amylase / neopullulanase: Lepto7376_0838.
  Maltodextrin <=> Maltose. Maltodextrin + H2O <=> Maltose (R11262, EC 3.2.1.133). Catalysed by cyclomaltodextrinase / maltogenic alpha-amylase / neopullulanase: Lepto7376_0838.
  Maltose <=> D-Glucose. Amylose + n D-Glucose <=> n Maltose (R05196, EC 2.4.1.25). Catalysed by 4-alpha-glucanotransferase: Lepto7376_4169.
  7,8-Dihydrobiopterin <=> Biopterin. 7,8-Dihydrobiopterin + NADP+ <=> Biopterin + NADPH + H+ (R12644, EC 1.5.1.33). Catalysed by pteridine reductase: Lepto7376_1117.
  Tetrahydrobiopterin <=> Biopterin. Tetrahydrobiopterin + 2 NADP+ <=> Biopterin + 2 NADPH + 2 H+ (R01812, EC 1.5.1.33). Catalysed by pteridine reductase: Lepto7376_1117.
  4a-Hydroxytetrahydrobiopterin <=> Dihydrobiopterin. 4a-Hydroxytetrahydrobiopterin <=> Dihydrobiopterin + H2O (R04734, EC 4.2.1.96). Catalysed by 4a-hydroxytetrahydrobiopterin dehydratase: Lepto7376_1959.
  Tetrahydrobiopterin <=> 7,8-Dihydrobiopterin. Tetrahydrobiopterin + NADP+ <=> 7,8-Dihydrobiopterin + NADPH + H+ (R11765, EC 1.5.1.33). Catalysed by pteridine reductase: Lepto7376_1117.
  L-Ornithine <=> L-Proline. L-Ornithine <=> L-Proline + Ammonia (R00671, EC 4.3.1.12). Catalysed by arginine dihydrolase / ornithine cyclodeaminase: Lepto7376_0934.
  Naringenin <=> Naringenin 7-O-beta-D-glucoside. Naringenin 7-O-beta-D-glucoside + H2O <=> Naringenin + beta-D-Glucose (R13081, EC 3.2.1.21). Catalysed by beta-glucosidase: Lepto7376_1101.
  L-2,4-Diaminobutanoate <=> 1,3-Diaminopropane. L-2,4-Diaminobutanoate <=> 1,3-Diaminopropane + CO2 (R07650, EC 4.1.1.86). Catalysed by L-2,4-diaminobutyrate decarboxylase: Lepto7376_4148.
  (S)-4-Hydroxymandelonitrile <=> Dhurrin. Dhurrin + H2O <=> (S)-4-Hydroxymandelonitrile + beta-D-Glucose (R10035, EC 3.2.1.21). Catalysed by beta-glucosidase: Lepto7376_1101.
  N-Acylsphingosine <=> Glucosylceramide. Glucosylceramide + H2O <=> D-Glucose + N-Acylsphingosine (R01498, EC 3.2.1.45). Catalysed by non-lysosomal glucosylceramidase: Lepto7376_3439.
  S-(Hydroxymethyl)glutathione <=> S-Formylglutathione. S-(Hydroxymethyl)glutathione + NAD+ <=> S-Formylglutathione + NADH + H+ (R06983, EC 1.1.1.284). Catalysed by S-(hydroxymethyl)glutathione dehydrogenase / alcohol dehydrogenase: Lepto7376_1904.
  S-Formylglutathione <=> Formate. S-Formylglutathione + H2O <=> Formate + Glutathione (R00527, EC 3.1.2.12). Catalysed by S-formylglutathione hydrolase: Lepto7376_1903.
  Methylamine <=> N-Methyl-L-glutamate. Methylamine + L-Glutamate <=> Ammonia + N-Methyl-L-glutamate (R01586, EC 2.1.1.21). Catalysed by methylamine---glutamate N-methyltransferase subunit C: Lepto7376_2297.
  Molybdoenzyme molybdenum cofactor <=> Guanylyl molybdenum cofactor. Molybdoenzyme molybdenum cofactor + GTP <=> Guanylyl molybdenum cofactor + Diphosphate (R11581, EC 2.7.7.77). Catalysed by molybdenum cofactor guanylyltransferase: Lepto7376_1875.
  5-Oxoproline <=> L-Glutamate. ATP + 5-Oxoproline + 2 H2O <=> ADP + Orthophosphate + L-Glutamate (R00251, EC 3.5.2.9). Catalysed by 5-oxoprolinase (ATP-hydrolysing): Lepto7376_0829.
  Propanoate <=> Propanoyl-CoA. ATP + Propanoate + CoA <=> AMP + Diphosphate + Propanoyl-CoA (R00925, EC 6.2.1.1). Catalysed by acetyl-CoA synthetase: Lepto7376_1341.
  D-Tagatose 6-phosphate <=> D-Tagatose 1,6-bisphosphate. D-Tagatose 6-phosphate + ATP <=> D-Tagatose 1,6-bisphosphate + ADP (R03236, EC 2.7.1.11). Catalysed by ATP-dependent phosphofructokinase / diphosphate-dependent phosphofructokinase: Lepto7376_2410.
  myo-Inositol 4-phosphate <=> myo-Inositol. myo-Inositol 4-phosphate + H2O <=> myo-Inositol + Orthophosphate (R01186, EC 3.1.3.25). Catalysed by myo-inositol-1(or 4)-monophosphatase: Lepto7376_1261, Lepto7376_3343, Lepto7376_3375, Lepto7376_3840.
  Agmatine <=> N-Carbamoylputrescine. Agmatine + H2O <=> N-Carbamoylputrescine + Ammonia (R01416, EC 3.5.3.12). Catalysed by agmatine deiminase: Lepto7376_0004.
  3,4-Dihydroxymandelaldehyde <=> 3,4-Dihydroxyphenylethyleneglycol. 3,4-Dihydroxyphenylethyleneglycol + NAD+ <=> 3,4-Dihydroxymandelaldehyde + NADH + H+ (R04880, EC 1.1.1.1). Catalysed by S-(hydroxymethyl)glutathione dehydrogenase / alcohol dehydrogenase: Lepto7376_1904; acetaldehyde dehydrogenase / alcohol dehydrogenase: Lepto7376_0366.
  L-Glutamate 5-semialdehyde <=> L-Glutamate. L-Glutamate 5-semialdehyde + NAD+ + H2O <=> L-Glutamate + NADH + H+ (R00245, EC 1.2.1.88). Catalysed by RHH-type transcriptional regulator, proline utilization regulon repressor / proline dehydrogenase / delta 1-pyrroline-5-carboxylate dehydrogenase: Lepto7376_1402.
  3'-Phosphoadenylyl sulfate <=> Adenylyl sulfate. 3'-Phosphoadenylyl sulfate + H2O <=> Adenylyl sulfate + Orthophosphate (R00508, EC 3.1.3.7). Catalysed by 3'(2'), 5'-bisphosphate nucleotidase: Lepto7376_0498.
  sn-Glycerol 3-phosphate <=> Glycerone phosphate. sn-Glycerol 3-phosphate + NAD+ <=> Glycerone phosphate + NADH + H+ (R00842, EC 1.1.1.94). Catalysed by glycerol-3-phosphate dehydrogenase (NAD(P)+): Lepto7376_0790, Lepto7376_3415.
  sn-Glycerol 3-phosphate <=> Glycerone phosphate. sn-Glycerol 3-phosphate + NADP+ <=> Glycerone phosphate + NADPH + H+ (R00844, EC 1.1.1.94). Catalysed by glycerol-3-phosphate dehydrogenase (NAD(P)+): Lepto7376_0790, Lepto7376_3415.
